Organism: Homo sapiens
Category: Metabolite Pathway / Metabolic

## Description
A triglyceride (TG, triacylglycerol, TAG, or triacylglyceride) is an ester derived from glycerol and three fatty acids. Triglycerides are the main constituents of body fat in humans and other animals, as well as vegetable fat. They are also present in the blood to enable the bidirectional transference of adipose fat and blood glucose from the liver, and are a major component of human skin oils. (Wikipedia) De novo biosynthesis of triglycerides is also known as the phosphatidic acid pathway, and it is mainly associated with the liver and adipose tissue. All membrane-localized enzymes are coloured dark green in the image. First, dihydroxyacetone phosphate (or glycerone phosphate) from glycolysis is used by the cytosolic enzyme glycerol-3-phosphate dehydrogenase [NAD(+)] to synthesize sn-glycerol 3-phosphate. Second, the mitochondrial outer membrane enzyme glycerol-3-phosphate acyltransferase esterifies an acyl-group to the sn-1 position of sn-glycerol 3-phosphate to form 1-acyl-sn-glycerol 3-phosphate (lysophosphatidic acid or LPA). The next three steps are localized to the endoplasmic reticulum membrane. The enzyme 1-acyl-sn-glycerol-3-phosphate acyltransferase converts LPA into phosphatidic acid (1,2-diacyl-sn-glycerol 3-phosphate) by esterifying an acyl-group to the sn-2 position of the glycerol backbone. Next, magnesium-dependent phosphatidate phosphatase catalyzes the conversion of phosphatidic acid into diacylglycerol. Last, the enzyme diacylglycerol O-acyltransferase synthesizes triacylglycerol from diacylglycerol and a fatty acyl-CoA.

## Reactions and transport
1. NADH + Dihydroxyacetone phosphate + Hydrogen Ion => NAD + Glycerol 3-phosphate; catalysed by Glycerol-3-phosphate dehydrogenase [NAD(+)], cytoplasmic (GPD1)
2. Oleoyl-CoA + Glycerol 3-phosphate => Coenzyme A + LPA(18:1(9Z)/0:0); catalysed by Glycerol-3-phosphate acyltransferase 1, mitochondrial (GPAM)
3. LPA(18:1(9Z)/0:0) + Adrenoyl-CoA => Coenzyme A + PA(18:1(9Z)/22:4(7Z,10Z,13Z,16Z)); catalysed by 1-acyl-sn-glycerol-3-phosphate acyltransferase alpha (AGPAT1)
4. Water + PA(18:1(9Z)/22:4(7Z,10Z,13Z,16Z)) => DG(18:1(9Z)/22:4(7Z,10Z,13Z,16Z)/0:0) + Phosphate; catalysed by Phosphatidate phosphatase LPIN1 (LPIN1)
5. DG(18:1(9Z)/22:4(7Z,10Z,13Z,16Z)/0:0) + Docosadienoyl-CoA => Coenzyme A + TG(18:1(9Z)/22:4(7Z,10Z,13Z,16Z)/22:2(13Z,16Z)); catalysed by Diacylglycerol O-acyltransferase 1 (DGAT1)

## Linked pathways
Glycolysis via Dihydroxyacetone phosphate

## Proteins
Glycerol-3-phosphate acyltransferase 1, mitochondrial (GPAM, Q9HCL2); Glycerol-3-phosphate dehydrogenase [NAD(+)], cytoplasmic (GPD1, P21695); 1-acyl-sn-glycerol-3-phosphate acyltransferase alpha (AGPAT1, Q99943); Diacylglycerol O-acyltransferase 1 (DGAT1, O75907); Phosphatidate phosphatase LPIN1 (LPIN1, Q14693)

## Metabolites
Adrenoyl-CoA; Coenzyme A; DG(18:1(9Z)/22:4(7Z,10Z,13Z,16Z)/0:0); Dihydroxyacetone phosphate; Docosadienoyl-CoA; Glycerol 3-phosphate; Hydrogen Ion; LPA(18:1(9Z)/0:0); NAD; NADH; Oleoyl-CoA; PA(18:1(9Z)/22:4(7Z,10Z,13Z,16Z)); Phosphate; TG(18:1(9Z)/22:4(7Z,10Z,13Z,16Z)/22:2(13Z,16Z)); Water

## References
PMID 18238778, PMID 21873652, PMID 16214399, PMID 8944226, PMID 24549054, PMID 7772607, PMID 14702039, PMID 17974005

Pathway: De Novo Triacylglycerol Biosynthesis TG(18:1(9Z)/22:4(7Z,10Z,13Z,16Z)/22:2(13Z,16Z)) (SMP0022438, PW023313)